Phosphonate and phosphinate metabolism - Salmonella enterica subsp. enterica serovar Thompson
KEGG pathway sene00440
Organism: Salmonella enterica subsp. enterica serovar Thompson (Prokaryotes > Bacteria > Enterobacteria > Salmonella)
Projected from a reference pathway through KEGG orthologs, so not all of it need apply to this organism.
Class: Metabolism > Metabolism of other amino acids

Natural products containing carbon-phosphorous bonds, so-called C-P compounds, are derivatives of phosphonate and phosphinate with substitution of alkyl group for hydrogen of phosphorus-hydrogen bonds. C-P compounds have been found in many organisms, but only protists and bacteria, mostly Actinobacteria, have biosynthetic capacity. A common reaction in the biosynthetic pathway is C-P bond forming reaction from phosphoenolpyruvate (PEP) to phosphonopyruvate (PnPy) catalyzed by PEP phosphomutase. 2-Aminoethylphosphonate (AEP) is the most abundant C-P compound in the natural world. AEP derivatives include phosphonoprotein, phosphonoglycan, and phosphonolipid. Other known C-P compounds are bioactive substances used in medicine (antibiotics) and agriculture (herbicide) such as fosfomycin, FR-33289, rhizocticin, and bialaphos.

Reactions:
Phosphonoacetaldehyde => Acetaldehyde. Phosphonoacetaldehyde + H2O <=> Acetaldehyde + Orthophosphate (R00747, EC 3.11.1.1). Catalysed by phosphonoacetaldehyde hydrolase: IA1_02310.
2-Aminoethylphosphonate => Phosphonoacetaldehyde. 2-Aminoethylphosphonate + Pyruvate <=> Phosphonoacetaldehyde + L-Alanine (R04152, EC 2.6.1.37). Catalysed by 2-aminoethylphosphonate-pyruvate transaminase: IA1_02305.
2-Aminoethylphosphonate => 2-Acetamidoethylphosphonate. Acetyl-CoA + 2-Aminoethylphosphonate <=> 2-Acetamidoethylphosphonate + CoA (R11479, EC 2.3.1.280). Catalysed by (aminoalkyl)phosphonate N-acetyltransferase / [protein]-L-lysine N-acetyltransferase: IA1_20880.

Compounds on the reference map, across all species:
Pyruvate; Acetate; Glycine; Formate; Phosphoenolpyruvate; Acetaldehyde; D-Ribose 5-phosphate; D-Ribose 1,5-bisphosphate; Methane; 3-Phosphonopyruvate; Phosphonoacetaldehyde; 2-Aminoethylphosphonate; L-Phosphinothricin; 2-Amino-3-phosphonopropanoate; CMP-2-aminoethylphosphonate; CMP-N-trimethyl-2-aminoethylphosphonate; Diacylglyceryl-2-aminoethylphosphonate; Diacylglyceryl-N-trimethyl-2-aminoethylphosphonate; Lipophosphonoglycan; (2-Amino-1-hydroxyethyl)phosphonate; N-Monomethyl-2-aminoethylphosphonate; N-Dimethyl-2-aminoethylphosphonate; Ceramide 2-aminoethylphosphonate; Phosphonoacetate; Ciliatocholate; 1-Carboxyvinyl carboxyphosphonate; 3-(Hydrohydroxyphosphoryl)pyruvate; 2-Hydroxyethylphosphonate; Hydroxymethylphosphonate; Phosphonoformate; Bialaphos; N-Trimethyl-2-aminoethylphosphonate; Rhizocticin B; 2-Oxo-4-phosphonobutanoate; FR 900098; Formylphosphonate; Rhizocticin A; Phosphonoformyl-CMP; 2-Phosphinomethylmalate; Deamino-alpha-keto-demethylphosphinothricin; N-Acetyldemethylphosphinothricin; N-Acetyldemethylphosphinothricin tripeptide; N-Acetylbialaphos; N-Acetylphosphinothricin; Rhizocticin C; Rhizocticin D; Demethylphosphinothricin; Methylphosphonate; alpha-D-Ribose 1-methylphosphonate 5-triphosphate; alpha-D-Ribose 1-methylphosphonate 5-phosphate; alpha-D-Ribose 1,2-cyclic phosphate 5-phosphate; D-Ribose 2,5-bisphosphate; 3-Phosphinomethylmalate; 2-Acetamidoethylphosphonate; N-Ethylacetamide; (R)-2-(Phosphonomethyl)malate; (1R)-(2-Amino-1-hydroxyethyl)phosphonate

Related pathways:
Glycolysis / Gluconeogenesis; Pentose phosphate pathway; Glycine, serine and threonine metabolism
